De Novo Triacylglycerol Biosynthesis TG(i-20:0/18:0/i-16:0) (SMP0111135, PW112178)

Organism: Bos taurus
Category: Metabolic
Propagated by homology from PW040966

Description:
A triglyceride (TG, triacylglycerol, TAG, or triacylglyceride) is an ester derived from glycerol and three fatty acids. Triglycerides are the main constituents of body fat in humans and other animals, as well as vegetable fat. They are also present in the blood to enable the bidirectional transference of adipose fat and blood glucose from the liver, and are a major component of human skin oils (Wikipedia). De novo biosynthesis of triglycerides is also known as the phosphatidic acid pathway, and it is mainly associated with the liver and adipose tissue. All membrane-localized enzymes are coloured dark green in the image. First, dihydroxyacetone phosphate (or glycerone phosphate) from glycolysis is used by the cytosolic enzyme glycerol-3-phosphate dehydrogenase [NAD(+)] to synthesize sn-glycerol 3-phosphate. Second, the mitochondrial outer membrane enzyme glycerol-3-phosphate acyltransferase esterifies an acyl-group to the sn-1 position of sn-glycerol 3-phosphate to form 1-acyl-sn-glycerol 3-phosphate (lysophosphatidic acid or LPA). The next three steps are localized to the endoplasmic reticulum membrane. The enzyme 1-acyl-sn-glycerol-3-phosphate acyltransferase converts LPA into phosphatidic acid (1,2-diacyl-sn-glycerol 3-phosphate) by esterifying an acyl-group to the sn-2 position of the glycerol backbone. Next, magnesium-dependent phosphatidate phosphatase catalyzes the conversion of phosphatidic acid into diacylglycerol. Last, the enzyme diacylglycerol O-acyltransferase synthesizes triacylglycerol from diacylglycerol and a fatty acyl-CoA.

Reactions:
1. NADH + Dihydroxyacetone phosphate + Hydrogen Ion => NAD + Glycerol 3-phosphate; catalysed by Glycerol-3-phosphate dehydrogenase [NAD(+)], cytoplasmic (GPD1)
2. Isoeicosanoyl-CoA + Glycerol 3-phosphate => Coenzyme A + LPA(i-20:0/0:0); catalysed by Dihydroxyacetone phosphate acyltransferase (GNPAT)
3. Transport: LPA(i-20:0/0:0) [Mitochondrial Outer Membrane] => LPA(i-20:0/0:0) [Endoplasmic Reticulum Membrane]
4. LPA(i-20:0/0:0) + Stearoyl-CoA => Coenzyme A + PA(i-20:0/18:0); catalysed by 1-acyl-sn-glycerol-3-phosphate acyltransferase alpha (AGPAT1)
5. PA(i-20:0/18:0) + Water => DG(i-20:0/18:0/0:0) + Phosphate; catalysed by Lipin 1 (LPIN1)
6. Isohexadecanoyl-CoA + DG(i-20:0/18:0/0:0) => Coenzyme A + TG(i-20:0/18:0/i-16:0); catalysed by Diacylglycerol O-acyltransferase 1 (DGAT1)

Linked pathways:
Glycolysis via Dihydroxyacetone phosphate

Proteins:
Glycerol-3-phosphate dehydrogenase [NAD(+)], cytoplasmic (GPD1, Q5EA88); Dihydroxyacetone phosphate acyltransferase (GNPAT, A4IF87); Lipin 1 (LPIN1, E1BPE8); Diacylglycerol O-acyltransferase 1 (DGAT1, Q8MK44); 1-acyl-sn-glycerol-3-phosphate acyltransferase alpha (AGPAT1, Q95JH2)

Metabolites:
Coenzyme A; DG(i-20:0/18:0/0:0); Dihydroxyacetone phosphate; Glycerol 3-phosphate; Hydrogen Ion; Isoeicosanoyl-CoA; Isohexadecanoyl-CoA; LPA(i-20:0/0:0); NAD; NADH; PA(i-20:0/18:0); Phosphate; Stearoyl-CoA; TG(i-20:0/18:0/i-16:0); Water

References:
PMID 8944226